iML1515_NMN_ED_anaerobic (SystemsBioinformatics/CatProductsAnalysis): Membrane Lipid Metabolism
Organism: Escherichia coli str. K-12 substr. MG1655
43 reactions and 17 genes.
The model file names no subsystems; reactions are grouped by the subsystem or pathway that their identifiers have in BiGG, VMH, KEGG or MetaCyc, so a group may be only a fragment of its pathway.

- Flavin adenine dinucleotide oxidized + Stearoyl-CoA (n-C18:0CoA) <-> Flavin adenine dinucleotide reduced + Trans-Octadec-2-enoyl-CoA in the cytosol. Acyl-CoA dehydrogenase (octadecanoyl-CoA), encoded by fadE [b0221].
- (S)-3-Hydroxyoctadecanoyl-CoA <-> H2O + Trans-Octadec-2-enoyl-CoA in the cytosol. 3-hydroxyacyl-CoA dehydratase (3-hydroxyoctadecanoyl-CoA) (EC 4.2.1.134, 4.2.1.17), encoded by fadJ [b2341] or fadB [b3846].
- Octadecenoyl-CoA (n-C18:1CoA) <-> Trans-Octadec-2-enoyl-CoA in the cytosol. 3-cis-2-trans-enoyl-CoA isomerase (EC 5.3.3.8), encoded by fadB [b3846].
- Dodecanoyl-CoA (n-C12:0CoA) + Flavin adenine dinucleotide oxidized <-> Trans-Dodec-2-enoyl-CoA + Flavin adenine dinucleotide reduced in the cytosol. Acyl-CoA dehydrogenase (dodecanoyl-CoA) (EC 1.3.99.3, 1.3.99.-, 1.3.3.6, 1.3.8.8, 1.3.8.7), encoded by fadE [b0221].
- (S)-3-Hydroxydodecanoyl-CoA <-> Trans-Dodec-2-enoyl-CoA + H2O in the cytosol. 3-hydroxyacyl-CoA dehydratase (3-hydroxydodecanoyl-CoA) (EC 4.2.1.17, 4.2.1.74), encoded by fadJ [b2341] or fadB [b3846].
- Flavin adenine dinucleotide oxidized + Octanoyl-CoA (n-C8:0CoA) <-> Flavin adenine dinucleotide reduced + Trans-Oct-2-enoyl-CoA in the cytosol. Acyl-CoA dehydrogenase (octanoyl-CoA) (EC 1.3.99.3, 1.3.99.-, 1.3.3.6, 1.3.8.8, 1.3.8.7), encoded by fadE [b0221].
- (S)-3-Hydroxyoctanoyl-CoA <-> H2O + Trans-Oct-2-enoyl-CoA in the cytosol. 3-hydroxyacyl-CoA dehydratase (3-hydroxyoctanoyl-CoA) (EC 4.2.1.17, 4.2.1.74), encoded by fadJ [b2341] or fadB [b3846].
- Flavin adenine dinucleotide oxidized + Hexanoyl-CoA (n-C6:0CoA) <-> Flavin adenine dinucleotide reduced + Trans-Hex-2-enoyl-CoA in the cytosol. Acyl-CoA dehydrogenase (hexanoyl-CoA) (EC 1.3.99.3), encoded by fadE [b0221].
- (S)-3-Hydroxyhexanoyl-CoA <-> H2O + Trans-Hex-2-enoyl-CoA in the cytosol. 3-hydroxyacyl-CoA dehydratase (3-hydroxyhexanoyl-CoA) (EC 4.2.1.17, 4.2.1.74), encoded by fadJ [b2341] or fadB [b3846].
- Decanoyl-CoA (n-C10:0CoA) + Flavin adenine dinucleotide oxidized <-> Trans-Dec-2-enoyl-CoA + Flavin adenine dinucleotide reduced in the cytosol. Acyl-CoA dehydrogenase (decanoyl-CoA) (EC 1.3.99.3), encoded by fadE [b0221].
- (S)-3-Hydroxydecanoyl-CoA <-> Trans-Dec-2-enoyl-CoA + H2O in the cytosol. 3-hydroxyacyl-CoA dehydratase (3-hydroxydecanoyl-CoA) (EC 4.2.1.17, 4.2.1.74), encoded by fadJ [b2341] or fadB [b3846].
- Flavin adenine dinucleotide oxidized + Tetradecanoyl-CoA (n-C14:0CoA) <-> Flavin adenine dinucleotide reduced + Trans-Tetradec-2-enoyl-CoA in the cytosol. Acyl-CoA dehydrogenase (tetradecanoyl-CoA) (EC 1.3.99.3, 1.3.8.9, 1.3.99.-, 1.3.3.6, 1.3.8.8, 1.3.8.7), encoded by fadE [b0221].
- (S)-3-Hydroxytetradecanoyl-CoA <-> H2O + Trans-Tetradec-2-enoyl-CoA in the cytosol. 3-hydroxyacyl-CoA dehydratase (3-hydroxytetradecanoyl-CoA) (EC 4.2.1.17, 4.2.1.74), encoded by fadJ [b2341] or fadB [b3846].
- Tetradecenoyl-CoA (n-C14:1CoA) <-> Trans-Tetradec-2-enoyl-CoA in the cytosol. 3-cis-2-trans-enoyl-CoA isomerase (EC 5.3.3.8), encoded by fadB [b3846].
- 3-Oxooctadecanoyl-CoA + H+ + Nicotinamide adenine dinucleotide - reduced <-> (S)-3-Hydroxyoctadecanoyl-CoA + Nicotinamide adenine dinucleotide in the cytosol. 3-hydroxyacyl-CoA dehydrogenase (3-oxooctadecanoyl-CoA), peroxisomal (EC 1.1.1.35), encoded by fadB [b3846] or fadJ [b2341].
- 3-Oxooctadecanoyl-CoA + Coenzyme A <-> Acetyl-CoA + Palmitoyl-CoA (n-C16:0CoA) in the cytosol. Acetyl-CoA acyltransferase (hexadecanoyl-CoA), (r), encoded by fadI [b2342] or fadA [b3845].
- Acetyl-CoA + ATP + Bicarbonate -> ADP + H+ + Malonyl CoA + Phosphate in the cytosol. Acetyl-CoA carboxylase (EC 6.4.1.2), encoded by accD [b2316] and accB [b3255] and accC [b3256] and accA [b0185].
- Acyl carrier protein + Malonyl CoA <-> Coenzyme A + Malonyl-[acyl-carrier protein] in the cytosol. Malonyl-CoA-ACP transacylase (EC 2.3.1.85, 2.3.1.86, 2.3.1.0, 2.3.1.39, 2.3.1.-), encoded by acpP [b1094] and fabD [b1092].
- Acetyl-ACP + H+ + Malonyl-[acyl-carrier protein] -> Acyl carrier protein + Acetoacetyl-ACP + CO2 in the cytosol. Beta-ketoacyl-ACP synthase (EC 2.3.1.180, 2.3.1.85, 2.3.1.86, 2.3.1.179, 2.3.1.-, 2.3.1.41), encoded by fabB [b2323] or fabF [b1095].
- Acyl carrier protein + Acetyl-CoA <-> Acetyl-ACP + Coenzyme A in the cytosol. Acetyl-CoA ACP transacylase (EC 2.3.1.180, 2.3.1.85, 2.3.1.86, 2.3.1.179, 2.3.1.-, 2.3.1.38, 2.3.1.41), encoded by acpP [b1094] and fabH [b1091].
- H+ + Malonyl-[acyl-carrier protein] -> Acetyl-ACP + CO2 in the cytosol. Malonyl-ACP decarboxylase (EC 4.1.1.87), encoded by fabB [b2323].
- Acetyl-CoA + H+ + Malonyl-[acyl-carrier protein] -> Acetoacetyl-ACP + CO2 + Coenzyme A in the cytosol. Beta-ketoacyl-ACP synthase (2) (EC 2.3.1.180), encoded by fabH [b1091].
- Acetyl-CoA + Tetradecanoyl-CoA (n-C14:0CoA) <-> 3-Oxohexadecanoyl-CoA + Coenzyme A in the cytosol. Acetyl-CoA C-acyltransferase (tetradecanoyl-CoA) (r) (EC 2.3.1.9, 2.3.1.16, 2.3.1.155), encoded by fadI [b2342] or fadA [b3845].
- 3-Oxohexadecanoyl-CoA + H+ + Nicotinamide adenine dinucleotide - reduced <-> (S)-3-Hydroxyhexadecanoyl-CoA + Nicotinamide adenine dinucleotide in the cytosol. 3-hydroxyacyl-CoA dehydrogenase (3-oxohexadecanoyl-CoA) (EC 1.1.1.35, 1.1.1.211), encoded by fadJ [b2341] or fadB [b3846].
- (S)-3-Hydroxyhexadecanoyl-CoA <-> H2O + Trans-Hexadec-2-enoyl-CoA in the cytosol. 3-hydroxyacyl-CoA dehydratase (3-hydroxyhexadecanoyl-CoA) (EC 4.2.1.17, 4.2.1.74), encoded by fadJ [b2341] or fadB [b3846].
- Flavin adenine dinucleotide oxidized + Palmitoyl-CoA (n-C16:0CoA) <-> Flavin adenine dinucleotide reduced + Trans-Hexadec-2-enoyl-CoA in the cytosol. Acyl-CoA dehydrogenase (hexadecanoyl-CoA) (EC 1.3.99.3, 1.3.8.9, 1.3.99.-, 1.3.3.6, 1.3.8.8, 1.3.8.7), encoded by fadE [b0221].
- Hexadecenoyl-CoA (n-C16:1CoA) <-> Trans-Hexadec-2-enoyl-CoA in the cytosol. 3-cis-2-trans-enoyl-CoA isomerase (EC 5.3.3.8), encoded by fadB [b3846].
- Acetyl-CoA + Butanoyl-CoA <-> 3-Oxohexanoyl-CoA + Coenzyme A in the cytosol. Acetyl-CoA C-acyltransferase (butanoyl-CoA) (r) (EC 2.3.1.9, 2.3.1.16), encoded by fadI [b2342] or fadA [b3845].
- 3-Oxohexanoyl-CoA + H+ + Nicotinamide adenine dinucleotide - reduced <-> (S)-3-Hydroxyhexanoyl-CoA + Nicotinamide adenine dinucleotide in the cytosol. 3-hydroxyacyl-CoA dehydrogenase (3-oxohexanoyl-CoA) (EC 1.1.1.35, 1.1.1.211), encoded by fadB [b3846] or fadJ [b2341].
- Acetyl-CoA + Hexanoyl-CoA (n-C6:0CoA) <-> 3-Oxooctanoyl-CoA + Coenzyme A in the cytosol. Acetyl-CoA C-acyltransferase (hexanoyl-CoA) (r) (EC 2.3.1.9), encoded by fadI [b2342] or fadA [b3845].
- 3-Oxooctanoyl-CoA + H+ + Nicotinamide adenine dinucleotide - reduced <-> (S)-3-Hydroxyoctanoyl-CoA + Nicotinamide adenine dinucleotide in the cytosol. 3-hydroxyacyl-CoA dehydrogenase (3-oxooctanoyl-CoA) (EC 1.1.1.35, 1.1.1.211), encoded by fadB [b3846] or fadJ [b2341].
- Acetyl-CoA + Octanoyl-CoA (n-C8:0CoA) <-> 3-Oxodecanoyl-CoA + Coenzyme A in the cytosol. Acetyl-CoA C-acyltransferase (octanoyl-CoA) (r) (EC 2.3.1.9, 2.3.1.16), encoded by fadI [b2342] or fadA [b3845].
- 3-Oxodecanoyl-CoA + H+ + Nicotinamide adenine dinucleotide - reduced <-> (S)-3-Hydroxydecanoyl-CoA + Nicotinamide adenine dinucleotide in the cytosol. 3-hydroxyacyl-CoA dehydrogenase (3-oxodecanoyl-CoA) (EC 1.1.1.35, 1.1.1.211), encoded by fadB [b3846] or fadJ [b2341].
- Acetyl-CoA + Decanoyl-CoA (n-C10:0CoA) <-> 3-Oxododecanoyl-CoA + Coenzyme A in the cytosol. Acetyl-CoA C-acyltransferase (decanoyl-CoA) (r) (EC 2.3.1.9), encoded by fadA [b3845] or fadI [b2342].
- 3-Oxododecanoyl-CoA + H+ + Nicotinamide adenine dinucleotide - reduced <-> (S)-3-Hydroxydodecanoyl-CoA + Nicotinamide adenine dinucleotide in the cytosol. 3-hydroxyacyl-CoA dehydrogenase (3-oxododecanoyl-CoA) (EC 1.1.1.35, 1.1.1.211), encoded by fadB [b3846] or fadJ [b2341].
- Acetyl-CoA + Dodecanoyl-CoA (n-C12:0CoA) <-> 3-Oxotetradecanoyl-CoA + Coenzyme A in the cytosol. Acetyl-CoA C-acyltransferase (dodecanoyl-CoA) (r) (EC 2.3.1.9, 2.3.1.16), encoded by fadI [b2342] or fadA [b3845].
- 3-Oxotetradecanoyl-CoA + H+ + Nicotinamide adenine dinucleotide - reduced <-> (S)-3-Hydroxytetradecanoyl-CoA + Nicotinamide adenine dinucleotide in the cytosol. 3-hydroxyacyl-CoA dehydrogenase (3-oxotetradecanoyl-CoA) (EC 1.1.1.35, 1.1.1.211), encoded by fadB [b3846] or fadJ [b2341].
- 2 Acetyl-CoA <-> Acetoacetyl-CoA + Coenzyme A in the cytosol. Acetyl-CoA C-acetyltransferase (EC 2.3.1.9), encoded by atoB [b2224] or fadI [b2342] or fadA [b3845].
- Acetoacetyl-CoA + H+ + Nicotinamide adenine dinucleotide - reduced <-> (S)-3-Hydroxybutanoyl-CoA + Nicotinamide adenine dinucleotide in the cytosol. 3-hydroxyacyl-CoA dehydrogenase (acetoacetyl-CoA) (EC 1.1.1.35), encoded by fadB [b3846] or fadJ [b2341].
- (S)-3-Hydroxybutanoyl-CoA <-> Crotonoyl-CoA + H2O in the cytosol. 3-hydroxyacyl-CoA dehydratase (3-hydroxybutanoyl-CoA) (EC 4.2.1.150, 4.2.1.17, 4.2.1.55), encoded by fadJ [b2341] or fadB [b3846].
- Crotonoyl-CoA + Flavin adenine dinucleotide reduced -> Butanoyl-CoA + Flavin adenine dinucleotide oxidized in the cytosol. Acyl-CoA dehydrogenase (butanoyl-CoA), encoded by ydiO [b1695].
- Butanoyl-CoA + Flavin adenine dinucleotide oxidized -> Crotonoyl-CoA + Flavin adenine dinucleotide reduced in the cytosol. Acyl-CoA dehydrogenase (butanoyl-CoA) (EC 1.3.99.3, 1.3.8.1, 1.3.99.-, 1.3.3.6, 1.3.8.7), encoded by fadE [b0221].
- Acetyl-CoA + Oxalate <-> Acetate + Oxalyl-CoA in the cytosol. Acetyl-CoA:oxalate CoA-transferase, encoded by yfdE [b2371].

Genes: fadJ, fadB, accD, accB, accC, accA, fabB, fabF, acpP, fabD, fabH, fadI, fadA, atoB, fadE, ydiO, yfdE